EMBL GEMs Staphylococcus pseudintermedius HKU10 03: Purine and Pyrimidine Biosynthesis
Organism: Staphylococcus pseudintermedius HKU10 03
21 reactions and 22 genes.
The model file names no subsystems; reactions are grouped by the subsystem or pathway that their identifiers have in BiGG, VMH, KEGG or MetaCyc, so a group may be only a fragment of its pathway.

1. Phosphoribosylaminoimidazole carboxylase (mutase rxn) (AIRC3), EC 5.4.99.18
   5-amino-1-(5-phospho-D-ribosyl)imidazole-4-carboxylate <-> 5-phosphoribosyl-5-carboxyaminoimidazole  (cytosol)
   Genes: purE [WP_014614280_1]

2. Aspartate carbamoyltransferase (ASPCT), EC 2.1.3.2
   L-Aspartate + Carbamoyl phosphate -> N-Carbamoyl-L-aspartate + H+ + Phosphate  (cytosol)
   Genes: P3U61_RS07725 [WP_014614157_1]

3. Dihydroorotase (DHORTS), EC 3.5.2.3
   (S)-Dihydroorotate + H2O <-> N-Carbamoyl-L-aspartate + H+  (cytosol)
   Genes: WP_041614923.1

4. Dihydoorotic acid dehydrogenase  irreversible (DHORDi), EC 1.3.99.11
   (S)-Dihydroorotate + O2 -> Hydrogen peroxide + Orotate  (cytosol)
   Genes: P3U61_RS07700 [WP_014614152_1] and P3U61_RS07705 [WP_014614153_1]

5. Orotate phosphoribosyltransferase (ORPT), EC 2.4.2.10
   Orotidine 5'-phosphate + Diphosphate <-> Orotate + 5-Phospho-alpha-D-ribose 1-diphosphate  (cytosol)
   Genes: WP_015729005.1

6. Glutamine phosphoribosyldiphosphate amidotransferase (GLUPRT), EC 2.4.2.14
   L-Glutamine + H2O + 5-Phospho-alpha-D-ribose 1-diphosphate -> L-Glutamate + Diphosphate + 5-Phospho-beta-D-ribosylamine  (cytosol)
   Genes: purF [WP_014614274_1]

7. Phosphoribosylglycinamide synthase (PRAGSr), EC 6.3.4.13
   ATP + Glycine + 5-Phospho-beta-D-ribosylamine <-> ADP + N1-(5-Phospho-D-ribosyl)glycinamide + H+ + Phosphate  (cytosol)
   Genes: WP_015728947.1

8. Phosphoribosylglycinamide formyltransferase (GARFT), EC 2.1.2.2
   10-Formyltetrahydrofolate + N1-(5-Phospho-D-ribosyl)glycinamide <-> N2-Formyl-N1-(5-phospho-D-ribosyl)glycinamide + H+ + 5,6,7,8-Tetrahydrofolate  (cytosol)
   Genes: WP_015728945.1

9. Phosphoribosylformylglycinamidine synthase (PRFGS), EC 6.3.5.3
   ATP + N2-Formyl-N1-(5-phospho-D-ribosyl)glycinamide + L-Glutamine + H2O -> ADP + 2-(Formamido)-N1-(5-phospho-D-ribosyl)acetamidine + L-Glutamate + H+ + Phosphate  (cytosol)
   Genes: purQ [WP_014614276_1] and purS [WP_014614277_1] and WP_015728943.1

10. Phosphoribosylaminoimidazole synthase (PRAIS), EC 6.3.3.1
   ATP + 2-(Formamido)-N1-(5-phospho-D-ribosyl)acetamidine -> ADP + 5-amino-1-(5-phospho-D-ribosyl)imidazole + 2 H+ + Phosphate  (cytosol)
   Genes: purM [WP_015728944_1]

11. Phosphoribosylaminoimidazole carboxylase (AIRC2), EC 6.3.4.18
   5-amino-1-(5-phospho-D-ribosyl)imidazole + ATP + Bicarbonate -> 5-phosphoribosyl-5-carboxyaminoimidazole + ADP + H+ + Phosphate  (cytosol)
   Genes: WP_080552893.1

12. Phosphoribosylaminoimidazolecarboxamide formyltransferase (AICART), EC 2.1.2.3
   10-Formyltetrahydrofolate + 5-Amino-1-(5-Phospho-D-ribosyl)imidazole-4-carboxamide <-> 5-Formamido-1-(5-phospho-D-ribosyl)imidazole-4-carboxamide + 5,6,7,8-Tetrahydrofolate  (cytosol)
   Genes: WP_015728946.1

13. IMP cyclohydrolase (IMPC), EC 3.5.4.10
   H2O + IMP <-> 5-Formamido-1-(5-phospho-D-ribosyl)imidazole-4-carboxamide  (cytosol)
   Genes: WP_015728946.1

14. Orotidine-5'-phosphate decarboxylase (OMPDC), EC 4.1.1.23
   H+ + Orotidine 5'-phosphate -> CO2 + UMP  (cytosol)
   Genes: pyrF [WP_014614151_1]

15. Phosphoribosylaminoimidazolesuccinocarboxamide synthase (PRASCSi), EC 6.3.2.6
   5-amino-1-(5-phospho-D-ribosyl)imidazole-4-carboxylate + L-Aspartate + ATP -> (S)-2-[5-Amino-1-(5-phospho-D-ribosyl)imidazole-4-carboxamido]succinate + ADP + H+ + Phosphate  (cytosol)
   Genes: purC [WP_014614278_1]

16. Adenylosuccinate lyase (ADSL2r), EC 4.3.2.2
   (S)-2-[5-Amino-1-(5-phospho-D-ribosyl)imidazole-4-carboxamido]succinate <-> 5-Amino-1-(5-Phospho-D-ribosyl)imidazole-4-carboxamide + Fumarate  (cytosol)
   Genes: purB [WP_014613450_1]

17. Adenylsuccinate lyase (ADSL1r), EC 4.3.2.2
   N6-(1,2-Dicarboxyethyl)-AMP <-> AMP + Fumarate  (cytosol)
   Genes: purB [WP_014613450_1]

18. Adenylosuccinate synthase (ADSS), EC 6.3.4.4
   L-Aspartate + GTP + IMP -> N6-(1,2-Dicarboxyethyl)-AMP + GDP + 2 H+ + Phosphate  (cytosol)
   Genes: WP_015729825.1

19. GMP reductase (GMPR), EC 1.7.1.7
   GMP + 2 H+ + Nicotinamide adenine dinucleotide phosphate - reduced -> IMP + Nicotinamide adenine dinucleotide phosphate + Ammonium  (cytosol)
   Genes: WP_015729082.1

20. IMP dehydrogenase (IMPD), EC 1.1.1.205
   H2O + IMP + Nicotinamide adenine dinucleotide -> H+ + Nicotinamide adenine dinucleotide - reduced + Xanthosine 5'-phosphate  (cytosol)
   Genes: guaB [WP_014614897_1]

21. GMP synthase (GMPS2), EC 6.3.5.2
   ATP + L-Glutamine + H2O + Xanthosine 5'-phosphate -> AMP + L-Glutamate + GMP + 2 H+ + Diphosphate  (cytosol)
   Genes: guaA [WP_014614896_1]